Valine, Leucine, and Isoleucine Metabolism in Escherichia coli (genome 562.28435)
Subsystem of BiGGr 562_28435, a genome-scale metabolic model of Escherichia coli (genome 562.28435). It holds 16 reactions and 17 genes.

- (2R,3S)-3-isopropylmalate(2-) + NAD(1-) -> (2S)-2-isopropyl-3-oxosuccinate(2-) + hydron + NADH(2-) in the cytosol. 3-isopropylmalate dehydrogenase (EC 1.1.1.85), encoded by DFLGBDMJ_01607 or DFLGBDMJ_04309. Rhea 10892.
- (2S)-2-isopropyl-3-oxosuccinate(2-) + hydron -> 4-methyl-2-oxopentanoate + carbon dioxide in the cytosol. 2-Oxo-4-methyl-3-carboxypentanoate decarboxylation (EC 1.1.1.85), encoded by GAP. Rhea 25078.
- 4-methyl-2-oxopentanoate + L-glutamate(1-) -> 2-oxoglutarate(2-) + L-leucine zwitterion in the cytosol. leucine transaminase (irreversible) (EC 2.6.1.42, 2.6.1.6, 2.6.1.67), encoded by DFLGBDMJ_02303 or DFLGBDMJ_02012. Rhea 18321.
- 2-oxoglutarate(2-) + L-isoleucine zwitterion <-> (S)-3-methyl-2-oxovalerate + L-glutamate(1-) in the cytosol. isoleucine transaminase (EC 2.6.1.42), encoded by DFLGBDMJ_02303. Rhea 24801.
- 2-oxoglutarate(2-) + L-valine zwitterion <-> 3-methyl-2-oxobutanoate + L-glutamate(1-) in the cytosol. valine transaminase (EC 2.6.1.42, 2.6.1.6), encoded by DFLGBDMJ_02303. Rhea 24813.
- 3-methyl-2-oxobutanoate + acetyl-CoA(4-) + water -> (2S)-2-isopropylmalate(2-) + coenzyme A(4-) + hydron in the cytosol. 2-isopropylmalate synthase (EC 2.3.3.13), encoded by DFLGBDMJ_01606. Rhea 21524.
- 2-isopropylmaleate(2-) + water <-> (2S)-2-isopropylmalate(2-) in the cytosol. 2-isopropylmalate hydratase (EC 4.2.1.33), encoded by DFLGBDMJ_01609 and DFLGBDMJ_01608. Rhea 16293.
- 2-oxobutanoate + hydron + pyruvate -> (S)-2-acetyl-2-hydroxybutanoate + carbon dioxide in the cytosol. 2-aceto-2-hydroxybutanoate synthase (EC 2.2.1.6), encoded by (DFLGBDMJ_02397 and DFLGBDMJ_02396) or (DFLGBDMJ_01602 and DFLGBDMJ_01601). Rhea 27654.
- (S)-2-acetyl-2-hydroxybutanoate + hydron + NADPH(4-) <-> (2R,3R)-2,3-dihydroxy-3-methylpentanoate + NADP(3-) in the cytosol. ketol-acid reductoisomerase (2-Acetolactate) (EC 1.1.1.86), encoded by DFLGBDMJ_02299. Rhea 13493.
- (2R,3R)-2,3-dihydroxy-3-methylpentanoate -> (S)-3-methyl-2-oxovalerate + water in the cytosol. Dihydroxy-acid dehydratase (2,3-dihydroxy-3-methylpentanoate) (EC 4.2.1.9), encoded by DFLGBDMJ_02302. Rhea 27694.
- (R)-2,3-dihydroxy-3-methylbutanoate + NADP(3-) <-> (2S)-2-hydroxy-2-methyl-3-oxobutanoate + hydron + NADPH(4-) in the cytosol. ketol-acid reductoisomerase (2,3-dihydroxy-3-methylbutanoate) (EC 1.1.1.383, 1.1.1.86), encoded by DFLGBDMJ_02299. Rhea 22068.
- hydron + 2 pyruvate -> (2S)-2-hydroxy-2-methyl-3-oxobutanoate + carbon dioxide in the cytosol. acetolactate synthase (EC 2.2.1.6), encoded by (DFLGBDMJ_01602 and DFLGBDMJ_01601) or (DFLGBDMJ_02397 and DFLGBDMJ_02396). Rhea 25249.
- 3-methyl-2-oxobutanoate + L-alanine <-> pyruvate + L-valine zwitterion in the cytosol. Valine-pyruvate aminotransferase (EC 2.6.1.66), encoded by DFLGBDMJ_02501. Rhea 22912.
- (R)-2,3-dihydroxy-3-methylbutanoate -> 3-methyl-2-oxobutanoate + water in the cytosol. dihydroxy-acid dehydratase (2,3-dihydroxy-3-methylbutanoate) (EC 4.2.1.9), encoded by DFLGBDMJ_02302. Rhea 24809.
- (2R,3S)-3-isopropylmalate(2-) <-> 2-isopropylmaleate(2-) + water in the cytosol. 3-isopropylmalate dehydratase (EC 4.2.1.33), encoded by DFLGBDMJ_01609 and DFLGBDMJ_01608. Rhea 10676.
- L-threonine zwitterion -> 2-oxobutanoate + ammonium in the cytosol. L-threonine deaminase (EC 4.3.1.19), encoded by DFLGBDMJ_02301 or DFLGBDMJ_02959. Rhea 22108.